AGORA 1.03 Bifidobacterium longum infantis 157F-NC: genome-scale metabolic model of Bifidobacterium longum infantis 157F-NC
AGORA reconstructs the metabolism of human gut microbes semi-automatically (Magnusdottir et al. 2017, PMID 27893703).

The model has 915 reactions, 851 metabolites and 521 genes. Metabolites by compartment: cytosol 734, extracellular space 117.

Subsystems (reactions, genes):
- Exchange/demand reaction: 125, 103
- Transport, extracellular: 121, 65
- Glycerophospholipid metabolism: 89, 8
- Nucleotide interconversion: 59, 25
- Fatty acid synthesis: 47, 6
- Cell wall biosynthesis: 28, 15
- Glycolysis/gluconeogenesis: 23, 21
- Valine, leucine, and isoleucine metabolism: 21, 12
- Folate metabolism: 21, 10
- Methionine and cysteine metabolism: 20, 16
- Starch and sucrose metabolism: 20, 13
- Pentose phosphate pathway: 19, 16
- Peptide metabolism: 18, 3
- Citric acid cycle: 16, 7
- NAD metabolism: 16, 14
- Glycine, serine, alanine, and threonine metabolism: 15, 16
- Pyruvate metabolism: 14, 13
- Histidine metabolism: 13, 12
- Purine synthesis: 12, 10
- Arginine and proline metabolism: 11, 16
- Pyrimidine synthesis: 11, 17
- Phenylalanine metabolism: 11, 11
- Terpenoid backbone biosynthesis: 10, 7
- Pentose and glucuronate interconversions: 9, 5
- Aminosugar metabolism: 9, 11
- Thiamine metabolism: 9, 9
- Tryptophan metabolism: 9, 8
- Lysine metabolism: 9, 7
- Vitamin B6 metabolism: 8, 6
- Purine catabolism: 8, 10
- Alanine and aspartate metabolism: 8, 13
- Pyrimidine catabolism: 8, 5
- CoA synthesis: 7, 5
- Plant polysaccharide degradation: 7, 8
- Fructose and mannose metabolism: 7, 4
- Vitamin B2 metabolism: 6, 7
- Galactose metabolism: 6, 10
- Glutamate metabolism: 5, 6
- Urea cycle: 4, 3
- Nucleotide salvage pathway: 4, 3
- Reactions with no subsystem: 4, 9
- Ubiquinone and other terpenoid-quinone biosynthesis: 4, 3
- Bile acid metabolism: 4, 1
- Unassigned: 4, 3
- Glyoxylate and dicarboxylate metabolism: 3, 4
- Tyrosine metabolism: 3, 2
- Inositol phosphate metabolism: 3, 1
- Propanoate metabolism: 3, 3
- beta-Alanine metabolism: 2, 1
- Biotin metabolism: 2, 2
- Cholesterol metabolism: 2, 0
- Nucleotide sugar metabolism: 2, 2
- Lipopolysaccharide biosynthesis: 2, 2
- Others: 2, 1
- Tropane, piperidine and pyridine alkaloid biosynthesis: 1, 0
- Glutathione metabolism: 1, 3
- Nitrogen metabolism: 1, 0
- Benzoate degradation: 1, 1
- Heme synthesis: 1, 1
- tRNA Charging: 1, 1
- Tetrahydrobiopterin metabolism: 1, 1
- Miscellaneous: 1, 1
- Oxidative phosphorylation: 1, 1
- Lipoate metabolism: 1, 1
- ROS detoxification: 1, 1
- Sulfur metabolism: 1, 1

Biomass reaction biomass535: 0.0078094 acyl carrier protein + 0.092476 Peptidoglycan polymer (n subunits) + 0.50006 L-alanine + 0.0078094 S-Adenosyl-L-methionine + 0.28827 L-argininium(1+) + 0.23468 L-asparagine + 0.23468 L-aspartate(1-) + 40.1701 ATP + 0.0078094 calcium(2+) + 0.0078094 Chloride + 0.0078094 Coenzyme A + 0.0078094 Co2+ + 0.12988 CTP + 0.0078094 Cu2+ + 0.08898 L-cysteine + 1.3504 dCTP + 1.3504 dGTP + DNA replication + 0.0078094 Flavin adenine dinucleotide oxidized + 0.0078094 Fe2+ + 0.0078094 Fe3+ + 0.25601 L-glutamine + 0.25601 L-glutamate(1-) + 0.5958 Glycine + 0.2091 GTP + 34.7965 Water + 0.092623 L-histidine + 0.28255 L-isoleucine + 0.0078094 potassium + 0.43866 L-leucine + 0.33355 L-lysinium(1+) + 0.14934 L-methionine + 0.0078094 magnesium + 0.0078094 Mn2+ + 0.0078094 Nicotinamide adenine dinucleotide + 0.0078094 Nicotinamide adenine dinucleotide phosphate + 0.18056 L-phenylalanine + 0.21543 L-proline + Protein biosynthesis + 0.0078094 Pyridoxal 5-phosphate + 0.0078094 Riboflavin + RNA transcription + 0.2097 L-serine + 0.0078094 sulfate + 0.24665 L-threonine + 0.055157 L-tryptophan + 0.13425 L-tyrosine + 0.092476 Undecaprenyl diphosphate + 0.14027 UTP + 0.4116 L-valine + 0.0078094 Zinc => 0.092476 Peptidoglycan polymer (n-1 subunits) + 40 ADP + 0.0078094 apoprotein + Produced biomass + 1.3279 dATP + 1.3279 dTTP + 40 proton + 39.9922 hydrogenphosphate + 0.60443 Diphosphate